MetaCyc:malate-oxaloacetate shuttle II in an organism or community that the file does not name
Subsystem of Model Exported from COBRA Toolbox (emilpaulitz/PCM), a genome-scale metabolic model of an organism or community that the file does not name. It holds 4 reactions and 2 genes.

- Malate + NAD+ + 0.00206286 prot_G00851 -> NADH + Oxaloacetate + H+, proton in the chloroplast. (S)-malate:NAD+ oxidoreductase (EC 1.1.1.37), encoded by ATJea_3G43270.
- NADH + Oxaloacetate + H+, proton + 0.0021426 prot_G00851 -> Malate + NAD+ in the chloroplast. (S)-malate:NAD+ oxidoreductase (reversible) (EC 1.1.1.37), encoded by ATJea_3G43270.
- NADP+ + Malate + 0.00736568 prot_G01459 -> NADPH + Oxaloacetate + H+, proton in the chloroplast. (S)-malate:NADP+ oxidoreductase (EC 1.1.1.82), encoded by ATJea_5G57070.
- NADPH + Oxaloacetate + H+, proton + 0.00736568 prot_G01459 -> NADP+ + Malate in the chloroplast. (S)-malate:NADP+ oxidoreductase (reversible) (EC 1.1.1.82), encoded by ATJea_5G57070.

Genes: ATJea_3G43270, ATJea_5G57070